One subsystem of myb71 (jotech/gapseq), a genome-scale metabolic model of an organism or community that the file does not name: 4 reactions and 25 genes.

- Choline + Pyrroloquinoline-quinone => Betaine aldehyde + PQQH2 in the cytosol. Choline:(PQQ) 1-oxidoreductase (EC 1.1.99.1), encoded by MYb71_1_2009 or MYb71_1_2576 or MYb71_1_602 or MYb71_2_701.
- H2O + Betaine aldehyde + NAD => 2 H+ + NADH + BET in the cytosol. p-cumic alcohol:NAD+ oxidoreductase (EC 1.2.1.8), encoded by MYb71_1_1947 or MYb71_1_2009 or MYb71_1_209 or MYb71_1_2136 or MYb71_1_215 or MYb71_1_2166 or MYb71_1_2357 or MYb71_1_2576 or MYb71_1_2579 or MYb71_1_410 or MYb71_1_601 or MYb71_1_602 or MYb71_1_948 or MYb71_2_1016 or MYb71_2_1409 or MYb71_2_1903 or MYb71_2_2012 or MYb71_2_2113 or MYb71_2_260 or MYb71_2_451 or MYb71_2_54 or MYb71_2_701 or MYb71_2_757 or MYb71_2_917 or MYb71_2_95.
- H2O + Betaine aldehyde + NADP <=> 2 H+ + NADPH + BET in the cytosol. p-Cumic alcohol:NADP+ oxidoreductase (EC 1.2.1.8), encoded by MYb71_1_1947 or MYb71_1_2009 or MYb71_1_209 or MYb71_1_2136 or MYb71_1_215 or MYb71_1_2166 or MYb71_1_2357 or MYb71_1_2576 or MYb71_1_2579 or MYb71_1_410 or MYb71_1_601 or MYb71_1_602 or MYb71_1_948 or MYb71_2_1016 or MYb71_2_1409 or MYb71_2_1903 or MYb71_2_2012 or MYb71_2_2113 or MYb71_2_260 or MYb71_2_451 or MYb71_2_54 or MYb71_2_701 or MYb71_2_757 or MYb71_2_917 or MYb71_2_95.
- H2O + Betaine aldehyde + Pyrroloquinoline-quinone => H+ + PQQH2 + BET in the cytosol. Choline 1-oxidoreductase (EC 1.1.99.1), encoded by MYb71_1_2009 or MYb71_1_2576 or MYb71_1_602 or MYb71_2_701.

Genes: MYb71_1_1947, MYb71_1_2009, MYb71_1_209, MYb71_1_2136, MYb71_1_215, MYb71_1_2166, MYb71_1_2357, MYb71_1_2576, MYb71_1_2579, MYb71_1_410, MYb71_1_601, MYb71_1_602, MYb71_1_948, MYb71_2_1016, MYb71_2_1409, MYb71_2_1903, MYb71_2_2012, MYb71_2_2113, MYb71_2_260, MYb71_2_451, MYb71_2_54, MYb71_2_701, MYb71_2_757, MYb71_2_917, MYb71_2_95

Subsystem: choline degradation I